One subsystem of SRR9220227.asm1 (Gibbons-Lab/2021_microbiome_course_data), a genome-scale metabolic model of an organism or community that the file does not name: 20 reactions and 48 genes.
The model file names no subsystems; reactions are grouped by the subsystem or pathway that their identifiers have in BiGG, VMH, KEGG or MetaCyc, so a group may be only a fragment of its pathway.

1. AADb
   Acetate + ATP ⇌ Acetyl-adenylate + Diphosphate  (cytosol)
   Genes: k141_478_231 or k141_850_5

2. AADa
   Acetyl-adenylate + CoA ⇌ Acetyl-CoA + AMP  (cytosol)
   Genes: k141_478_231 or k141_850_5

3. Acetaldehyde dehydrogenase (acetylating), EC 1.2.1.10
   Acetaldehyde + CoA + NAD+ ⇌ Acetyl-CoA + H+ + NADH  (cytosol)
   Genes: k141_274_139 or k141_413_5 or k141_501_16 or k141_824_75

4. Phosphotransacetylase, EC 2.3.1.8
   Acetyl-CoA + Phosphate ⇌ Acetyl phosphate + CoA  (cytosol)
   Genes: k141_274_131 or k141_274_136 or k141_53_174

5. Acetate kinase, EC 2.7.2.1, 2.7.2.15
   Acetate + ATP ⇌ Acetyl phosphate + ADP  (cytosol)
   Genes: k141_249_147 or k141_517_9 or k141_53_175 or k141_6_96

6. Succinyl-CoA:acetate CoA transferase, EC 2.8.3.18
   Acetate + Succinyl-CoA ⇌ Acetyl-CoA + Succinate  (cytosol)
   Genes: k141_81_21

7. 2-alpha-Hydroxyethylthiamine diphosphate lipoamide
   Hydroxy ethyl Thiamin diphosphate + Lipoamide ⇌ S-Acetyldihydrolipoamide + Thiamine diphosphate  (cytosol)
   Genes: k141_737_2

8. Acetyl-CoA synthetase, EC 6.2.1.1
   Acetate + ATP + CoA → Acetyl-CoA + AMP + Diphosphate  (cytosol)
   Genes: k141_274_4 or k141_478_231 or k141_850_5

9. Alcohol dehydrogenase (L-lactaldehyde), EC 1.1.1.21, 1.1.1.6, 1.1.1.78
   L-Lactaldehyde + NAD+ ⇌ H+ + Methylglyoxal + NADH  (cytosol)
   Genes: k141_501_11 or k141_671_46

10. Aldose reductase (acetol)
   Acetol cytosol + H+ + NADPH → (S)-Propane-1,2-diol + NADP+  (cytosol)
   Genes: k141_413_4 or k141_517_3

11. (S)-Malate:(acceptor) oxidoreductase, EC 1.1.5.4
   FAD + L-Malate → FADH2 + Oxaloacetate  (cytosol)
   Genes: k141_280_91

12. Oxaloacetate decarboxylase, EC 1.1.1.38, 1.1.1.40, 4.1.1.3
   H+ + Oxaloacetate → CO2 + Pyruvate  (cytosol)
   Genes: k141_249_148 or k141_274_131

13. D-lactate dehydrogenase, EC 1.1.1.28
   D-Lactate + NAD+ ⇌ H+ + NADH + Pyruvate  (cytosol)
   Genes: k141_280_16 or k141_413_41 or k141_667_13 or k141_850_2

14. Pyruvate formate lyase, EC 2.3.1.54
   CoA + Pyruvate → Acetyl-CoA + Formate  (cytosol)
   Genes: k141_274_9 or k141_517_15 or k141_570_40 or (k141_117_19 and k141_117_20) or (k141_117_20 and k141_517_16) or (k141_274_9 and k141_570_39) or (k141_517_15 and k141_517_16) or (k141_53_11 and k141_53_12) or (k141_570_39 and k141_570_40) or (k141_570_39 and k141_6_95) or (k141_274_9 and k141_570_39 and k141_570_40)

15. Pyruvate flavodoxin oxidoreductase, EC 1.2.7.-, 1.2.7.1
   CoA + Flavodoxin (oxidized) - obsolete + H+ + Pyruvate → Acetyl-CoA + CO2 + Flavodoxin (reduced) - obsolete  (cytosol)
   Genes: (k141_283_90 and k141_667_10) or (k141_349_14 and k141_667_10)

16. D-Lactaldehyde NAD+ oxidoreductase (glutathione-formylating)
   Reduced glutathione + D-Lactaldehyde + NAD+ ⇌ H+ + (R)-S-Lactoylglutathione + NADH  (cytosol)
   Genes: k141_501_11

17. L LACD
   2 Ferricytochrome c C42H52FeN8O6S2 + L-Lactate → 2 Ferrocytochrome c C42H53FeN8O6S2 + Pyruvate  (cytosol)
   Genes: k141_335_52

18. Sodium transport out via ABC system, EC 3.6.3.15, 3.6.3.7
   ATP [cytosol] + H2O [cytosol] + Sodium [cytosol] → ADP [cytosol] + H+ [cytosol] + Sodium [extracellular space] + Phosphate [cytosol]
   Genes: k141_42_35

19. Alcohol dehydrogenase  reverse rxn  acetaldehyde   ethanol, EC 1.1.1.1, 1.1.1.71
   Acetaldehyde + H+ + NADH ⇌ Ethanol + NAD+  (cytosol)
   Genes: k141_204_16 or k141_274_43 or k141_335_36 or k141_501_11 or k141_501_41 or k141_511_27 or k141_849_3

20. Alcohol dehydrogenase (ethanol), EC 1.1.1.1, 1.1.1.71
   Ethanol + NAD+ ⇌ Acetaldehyde + H+ + NADH  (cytosol)
   Genes: k141_204_16 or k141_274_141 or k141_335_36 or k141_501_11 or k141_517_3 or k141_824_75

Subsystem: Pyruvate metabolism